One subsystem of NT5032 (franciscozorrilla/melanie_screen_GEMs), a genome-scale metabolic model of an organism or community that the file does not name: 9 reactions and 3 genes.
The model file names no subsystems; reactions are grouped by the subsystem or pathway that their identifiers have in BiGG, VMH, KEGG or MetaCyc, so a group may be only a fragment of its pathway.

reaction | equation | compartment | EC | gene rule | PMID
Murein D,D-carboxypeptidase (murein5p3p) (periplasm) | H2O + Two linked disacharide pentapeptide and tripeptide murein units (uncrosslinked, middle of chain) => D-Alanine + Two linked disacharide tetrapeptide and tripeptide murein units (uncrosslinked, middle of chain) | periplasm | 3.4.16.4 | NZ_CP075979_1_1981 | -
Murein L,D-carboxypeptidase (murein4p3p) (periplasm) | H2O + Two linked disacharide tetrapeptide and tripeptide murein units (uncrosslinked, middle of chain) => D-Alanine + Two linked disacharide tripeptide murein units (uncrosslinked, middle of chain) | periplasm | 3.4.17.13 | - | -
Murein polymerizing transglycosylase | 2 Undecaprenyl-diphospho-N-acetylmuramoyl-(N-acetylglucosamine)-L-ala-D-glu-meso-2,6-diaminopimeloyl-D-ala-D-ala [cytosol] => 2 H+ [cytosol] + 2 Undecaprenyl diphosphate [cytosol] + Two linked disacharide pentapeptide murein units (uncrosslinked, middle of chain) [periplasm] | several | - | NZ_CP075979_1_571 | -
Murein crosslinking transpeptidase 1A:(A2pm->D-ala) (periplasm) | Two linked disacharide pentapeptide murein units (uncrosslinked, middle of chain) => D-Alanine + Two disacharide linked murein units, pentapeptide crosslinked tetrapeptide (A2pm->D-ala) (middle of chain) | periplasm | - | NZ_CP075979_1_370 | -
Murein D,D-carboxypeptidase (murein5px4p) (periplasm) | H2O + Two disacharide linked murein units, pentapeptide crosslinked tetrapeptide (A2pm->D-ala) (middle of chain) => D-Alanine + Two disacharide linked murein units, tetrapeptide corsslinked tetrapeptide (A2pm->D-ala) (middle of chain) | periplasm | 3.4.16.4 | NZ_CP075979_1_1981 | -
Murein crosslinking transpeptidase 1B:(A2pm->A2pm) (periplasm) | Two linked disacharide pentapeptide murein units (uncrosslinked, middle of chain) => D-Alanyl-D-alanine + Two disacharide linked murein units, pentapeptide corsslinked tripeptide (A2pm->A2pm) (middle of chain) | periplasm | - | NZ_CP075979_1_370 | -
Murein D,D-carboxypeptidase (murein5p5p) (periplasm) | H2O + Two linked disacharide pentapeptide murein units (uncrosslinked, middle of chain) => D-Alanine + Two linked disacharide pentapeptide and tetrapeptide murein units (uncrosslinked, middle of chain) | periplasm | 3.4.16.4 | NZ_CP075979_1_1981 | -
Murein D,D-carboxypeptidase (murein5p4p) (periplasm) | H2O + Two linked disacharide pentapeptide and tetrapeptide murein units (uncrosslinked, middle of chain) => D-Alanine + Two linked disacharide tetrapeptide murein units (uncrosslinked, middle of chain) | periplasm | 3.4.16.4 | NZ_CP075979_1_1981 | -
Murein L,D-carboxypeptidase (murein4p4p) (periplasm) | H2O + Two linked disacharide tetrapeptide murein units (uncrosslinked, middle of chain) => D-Alanine + Two linked disacharide tetrapeptide and tripeptide murein units (uncrosslinked, middle of chain) | periplasm | 3.4.17.13 | - | -

Subsystem: Murein Biosynthesis